Murein Biosynthesis in an organism or community that the file does not name
Subsystem of iECUMN_1333 (pascalaldo/bigg_models_data), a genome-scale metabolic model of an organism or community that the file does not name. It holds 15 reactions and 10 genes.
The model file names no subsystems; reactions are grouped by the subsystem or pathway that their identifiers have in BiGG, VMH, KEGG or MetaCyc, so a group may be only a fragment of its pathway.

reaction | equation | compartment | EC | gene rule | PMID
murein polymerizing transglycosylase | 2 Undecaprenyl-diphospho-N-acetylmuramoyl-(N-acetylglucosamine)-L-ala-D-glu-meso-2,6-diaminopimeloyl-D-ala-D-ala [cytosol] -> 2 H+ [cytosol] + two linked disacharide pentapeptide murein units (uncrosslinked, middle of chain) [periplasm] + 2 Undecaprenyl diphosphate [cytosol] | several | - | (ECUMN_3854 and ECUMN_1243) or (ECUMN_0146 and ECUMN_1243) or (ECUMN_1243 and ECUMN_2839) | -
murein crosslinking transpeptidase 1A:(A2pm->D-ala) (periplasm) | two linked disacharide pentapeptide murein units (uncrosslinked, middle of chain) -> D-Alanine + two disacharide linked murein units, pentapeptide crosslinked tetrapeptide (A2pm->D-ala) (middle of chain) | periplasm | - | ECUMN_0084 or ECUMN_0729 or ECUMN_0146 or ECUMN_3854 | -
murein D,D-carboxypeptidase (murein5px4p) (periplasm) | H2O + two disacharide linked murein units, pentapeptide crosslinked tetrapeptide (A2pm->D-ala) (middle of chain) -> D-Alanine + two disacharide linked murein units, tetrapeptide corsslinked tetrapeptide (A2pm->D-ala) (middle of chain) | periplasm | 3.4.16.4 | ECUMN_0725 or ECUMN_3662 or ECUMN_1029 or ECUMN_2356 | -
murein L,D-carboxypeptidase (murein5px4p) (periplasm) | H2O + two disacharide linked murein units, pentapeptide crosslinked tetrapeptide (A2pm->D-ala) (middle of chain) -> D-Alanyl-D-alanine + two disacharide linked murein units, tripeptide crosslinked tetrapeptide (A2pm->D-ala) (middle of chain) | periplasm | 3.4.17.13 | - | -
murein crosslinking transpeptidase 1B:(A2pm->A2pm) (periplasm) | two linked disacharide pentapeptide murein units (uncrosslinked, middle of chain) -> D-Alanyl-D-alanine + two disacharide linked murein units, pentapeptide corsslinked tripeptide (A2pm->A2pm) (middle of chain) | periplasm | - | ECUMN_0146 or ECUMN_3854 | -
murein L,D-carboxypeptidase (murein5px3p) (periplasm) | H2O + two disacharide linked murein units, pentapeptide corsslinked tripeptide (A2pm->A2pm) (middle of chain) -> D-Alanyl-D-alanine + two disacharide linked murein units, tripeptide crosslinked tripeptide (A2pm->A2pm) (middle of chain) | periplasm | 3.4.17.13 | - | -
murein D,D-carboxypeptidase (murein5p5p) (periplasm) | H2O + two linked disacharide pentapeptide murein units (uncrosslinked, middle of chain) -> D-Alanine + two linked disacharide pentapeptide and tetrapeptide murein units (uncrosslinked, middle of chain) | periplasm | 3.4.16.4 | ECUMN_0725 or ECUMN_3662 or ECUMN_1029 or ECUMN_2356 | -
murein D,D-carboxypeptidase (murein5p4p) (periplasm) | H2O + two linked disacharide pentapeptide and tetrapeptide murein units (uncrosslinked, middle of chain) -> D-Alanine + two linked disacharide tetrapeptide murein units (uncrosslinked, middle of chain) | periplasm | 3.4.16.4 | ECUMN_0725 or ECUMN_3662 or ECUMN_1029 or ECUMN_2356 | -
murein L,D-carboxypeptidase (murein4p4p) (periplasm) | H2O + two linked disacharide tetrapeptide murein units (uncrosslinked, middle of chain) -> D-Alanine + two linked disacharide tetrapeptide and tripeptide murein units (uncrosslinked, middle of chain) | periplasm | 3.4.17.13 | - | -
murein L,D-carboxypeptidase (murein4p3p) (periplasm) | H2O + two linked disacharide tetrapeptide and tripeptide murein units (uncrosslinked, middle of chain) -> D-Alanine + two linked disacharide tripeptide murein units (uncrosslinked, middle of chain) | periplasm | 3.4.17.13 | - | -
murein L,D-carboxypeptidase (murein5p5p) (periplasm) | H2O + two linked disacharide pentapeptide murein units (uncrosslinked, middle of chain) -> D-Alanyl-D-alanine + two linked disacharide pentapeptide and tripeptide murein units (uncrosslinked, middle of chain) | periplasm | 3.4.17.13 | - | -
murein D,D-carboxypeptidase (murein5p3p) (periplasm) | H2O + two linked disacharide pentapeptide and tripeptide murein units (uncrosslinked, middle of chain) -> D-Alanine + two linked disacharide tetrapeptide and tripeptide murein units (uncrosslinked, middle of chain) | periplasm | 3.4.16.4 | ECUMN_0725 or ECUMN_3662 or ECUMN_1029 or ECUMN_2356 | -
murein polymerizing transglycosylase 2 (three linked units) | two linked disacharide pentapeptide murein units (uncrosslinked, middle of chain) [periplasm] + Undecaprenyl-diphospho-N-acetylmuramoyl-(N-acetylglucosamine)-L-ala-D-glu-meso-2,6-diaminopimeloyl-D-ala-D-ala [cytosol] -> H+ [cytosol] + three linked disacharide pentapeptide murein units (uncrosslinked, middle of chain) [periplasm] + Undecaprenyl diphosphate [cytosol] | several | - | (ECUMN_3854 and ECUMN_1243) or (ECUMN_0146 and ECUMN_1243) or (ECUMN_1243 and ECUMN_2839) | -
murein crosslinking transpeptidase 1A:(A2pm->D-ala) (periplasm) | three linked disacharide pentapeptide murein units (uncrosslinked, middle of chain) -> 2 D-Alanine + three disacharide linked murein units (pentapeptide crosslinked tetrapeptide (A2pm->D-ala) tetrapeptide corsslinked tetrapeptide (A2pm->D-ala)) (middle of chain) | periplasm | - | ECUMN_0084 or ECUMN_0729 or ECUMN_3854 or ECUMN_0146 | -
murein D,D-carboxypeptidase (murein5px4px4p) (periplasm) | H2O + three disacharide linked murein units (pentapeptide crosslinked tetrapeptide (A2pm->D-ala) tetrapeptide corsslinked tetrapeptide (A2pm->D-ala)) (middle of chain) -> D-Alanine + three disacharide linked murein units (tetrapeptide crosslinked tetrapeptide (A2pm->D-ala) & tetrapeptide corsslinked tetrapeptide (A2pm->D-ala)) (middle of chain) | periplasm | 3.4.16.4 | ECUMN_0725 or ECUMN_3662 or ECUMN_1029 or ECUMN_2356 | -

Genes: ECUMN_0084, ECUMN_0729, ECUMN_0146, ECUMN_3854, ECUMN_0725, ECUMN_3662, ECUMN_1029, ECUMN_2356, ECUMN_1243, ECUMN_2839